Alanine and aspartate metabolism in Bifidobacterium thermacidophilum subsp. thermacidophilum DSM 15837
Subsystem of AGORA 1.03 Bifidobacterium thermacidophilum subsp. thermacidophilum DSM 15837, a genome-scale metabolic model of Bifidobacterium thermacidophilum subsp. thermacidophilum DSM 15837. It holds 9 reactions and 11 genes.

reaction | equation | compartment | EC | gene rule | PMID
Alanine Racemase | L-alanine <=> D-alanine | cytosol | 5.1.1.1 | g.239981.CDS.844 | -
D-alanine--D-alanine ligase (EC 6.3.2.4) | 2 D-alanine + ATP => ADP + D-Alanyl-D-alanine + H+ + phosphate | cytosol | - | unknown gene | -
Argininosuccinate Lyase | N(omega)-(L-Arginino)succinate <=> L-argininium(1+) + Fumarate | cytosol | 4.3.2.1 | g.239981.CDS.616 | -
argininosuccinate synthase, reversible | L-aspartate(1-) + ATP + L-citrulline <=> AMP + N(omega)-(L-Arginino)succinate + H+ + Diphosphate | cytosol | - | g.239981.CDS.533 | -
Asparagine Synthase (Glutamine-Hydrolysing) | L-aspartate(1-) + ATP + L-glutamine + H2O => AMP + L-asparagine + L-glutamate(1-) + H+ + Diphosphate | cytosol | 6.3.5.4 | - | -
L-Asparagine Amidohydrolase / Cyanoamino Acid Metabolism / Nitrogen Metabolism Ec:3.5.1.1 Ec:3.5.1.38 | L-asparagine + H2O => L-aspartate(1-) + Ammonium | cytosol | - | g.239981.CDS.855 | -
asparagine synthetase | L-aspartate(1-) + ATP + Ammonium => AMP + L-asparagine + H+ + Diphosphate | cytosol | 6.3.1.1, 6.3.5.4 | - | -
L-aspartase | L-aspartate(1-) => Fumarate + Ammonium | cytosol | 4.3.1.1 | g.239981.CDS.1563 | -
Aspartate Transaminase | 2-Oxoglutarate + L-aspartate(1-) <=> L-glutamate(1-) + Oxaloacetate | cytosol | 2.6.1.1 | g.239981.CDS.1138 or g.239981.CDS.854 or g.239981.CDS.1394 or g.239981.CDS.1038 or g.239981.CDS.725 or g.239981.CDS.1366 | -

Genes: g.239981.CDS.844, g.239981.CDS.616, g.239981.CDS.533, g.239981.CDS.1563, g.239981.CDS.1138, g.239981.CDS.854, g.239981.CDS.1394, g.239981.CDS.1038, g.239981.CDS.725, g.239981.CDS.1366, g.239981.CDS.855